Model Exported from COBRA Toolbox (pwendering/COMMIT): Reactions with no subsystem (part 7 of 8)
Organism: an organism or community that the file does not name
1797 reactions and 848 genes.

- H+ + H2O + Adenosine -> Ammonium + Inosine in the cytosol. MNXR95432_c, encoded by Soil810|Soil810.peg.1080 or Soil810|Soil810.peg.2622.
- Adenosine + ATP -> H+ + AMP + ADP in the cytosol. MNXR95456_c, encoded by Soil810|Soil810.peg.2003.
- Adenosine + GTP -> H+ + AMP + GDP in the cytosol. MNXR95457_c, encoded by Soil810|Soil810.peg.2003.
- H2O + Adenosine -> Adenine + D-Ribose in the cytosol. MNXR95459_c, encoded by Soil810|Soil810.peg.4343.
- 2 S-Adenosyl-L-methionine + Uroporphyrinogen III -> H+ + 2 S-Adenosyl-L-homocysteine + Dihydrosirohydrochlorin in the cytosol. MNXR105137_c, encoded by Soil810|Soil810.peg.3642 or Soil810|Soil810.peg.4424.
- ADP + Reduced thioredoxin -> Oxidized thioredoxin + H2O + DADP in the cytosol. MNXR104060_c, encoded by Soil810|Soil810.peg.2729 or Soil810|Soil810.peg.2907 or Soil810|Soil810.peg.3489.
- GDP + Reduced thioredoxin -> Oxidized thioredoxin + H2O + DGDP in the cytosol. MNXR104062_c, encoded by Soil810|Soil810.peg.2729 or Soil810|Soil810.peg.2907 or Soil810|Soil810.peg.3489.
- UDP + Reduced thioredoxin -> Oxidized thioredoxin + H2O + DUDP in the cytosol. MNXR104066_c, encoded by Soil810|Soil810.peg.2729 or Soil810|Soil810.peg.2907 or Soil810|Soil810.peg.3489.
- Hydrogen peroxide + Reduced thioredoxin -> Oxidized thioredoxin + 2 H2O in the cytosol. MNXR104815_c, encoded by Soil810|Soil810.peg.1850 or Soil810|Soil810.peg.2761 or (Soil810|Soil810.peg.2729 and Soil810|Soil810.peg.2761) or (Soil810|Soil810.peg.2761 and Soil810|Soil810.peg.3489).
- Adenosine 5'-phosphosulfate + Reduced thioredoxin -> H+ + Sulfite + AMP + Oxidized thioredoxin in the cytosol. MNXR95901_c, encoded by Soil810|Soil810.peg.3639 and Soil810|Soil810.peg.3639.
- 3'-Phosphoadenylyl sulfate + Reduced thioredoxin -> H+ + Sulfite + Oxidized thioredoxin + Adenosine 3',5'-bisphosphate in the cytosol. MNXR102376_c, encoded by Soil810|Soil810.peg.3639 and Soil810|Soil810.peg.3639.
- H2O + O2 + L-Aspartate -> Ammonium + Hydrogen peroxide + Oxaloacetate in the cytosol. MNXR96088_c, encoded by Soil810|Soil810.peg.487.
- O2 + L-Aspartate -> H+ + Hydrogen peroxide + Iminoaspartate in the cytosol. MNXR96094_c, encoded by Soil810|Soil810.peg.487.
- ATP + L-Aspartate -> 4-Phospho-L-aspartate + ADP in the cytosol. MNXR96085_c, encoded by Soil810|Soil810.peg.278.
- H+ + 4-Phospho-L-aspartate + NADPH -> L-Aspartate 4-semialdehyde + NADP+ + Phosphate in the cytosol. MNXR96039_c, encoded by Soil810|Soil810.peg.441.
- Prephenate + NAD+ -> NADH + CO2 + 3-(4-Hydroxyphenyl)pyruvate in the cytosol. MNXR103121_c, encoded by Soil810|Soil810.peg.1589 or Soil810|Soil810.peg.2241.
- H+ + Prephenate -> CO2 + H2O + Phenylpyruvate in the cytosol. MNXR138717_c, encoded by Soil810|Soil810.peg.4460.
- Hydrogen peroxide + 2 Reduced glutathione -> Oxidized glutathione + 2 H2O in the cytosol. MNXR100446_c, encoded by Soil810|Soil810.peg.2189.
- Oxidized glutathione + 2 Mycothiol (reduced) <-> 2 Reduced glutathione + Mycothiol (oxidized - dimer) in the cytosol. MNXR101793_c, encoded by Soil810|Soil810.peg.1359.
- NADP+ + 2 Mycothiol (reduced) <-> H+ + NADPH + Mycothiol (oxidized - dimer) in the cytosol. MNXR101792_c, encoded by Soil810|Soil810.peg.1359.
- H2O + Reduced glutathione -> Cys-Gly + L-Glutamate in the cytosol. MNXR100136_c, encoded by Soil810|Soil810.peg.2889.
- H2O + Cys-Gly -> Glycine + L-Cysteine in the cytosol. MNXR95828_c, encoded by Soil810|Soil810.peg.1022 or Soil810|Soil810.peg.1481 or Soil810|Soil810.peg.1978 or Soil810|Soil810.peg.2820.
- Adenosine 5'-phosphosulfate + 2 Reduced glutathione -> 2 H+ + 3 Sulfite + AMP + Oxidized glutathione in the cytosol. MNXR100441_c, encoded by Soil810|Soil810.peg.3639.
- H+ + Oxidized glutathione + NADPH -> NADP+ + 2 Reduced glutathione in the cytosol. MNXR100098_c, encoded by Soil810|Soil810.peg.1715 or Soil810|Soil810.peg.1975.
- 2 Reduced glutathione + NAD+ <-> H+ + NADH + Oxidized glutathione in the cytosol. MNXR100097_c, encoded by Soil810|Soil810.peg.1715 or Soil810|Soil810.peg.1975.
- NADP+ + Dodecanoyl ACP <-> H+ + Trans-Dodec-2-enoyl-[acyl-carrier protein] + NADPH in the cytosol. MNXR109081_c, encoded by Soil810|Soil810.peg.3931 or Soil810|Soil810.peg.685 or Soil810|Soil810.peg.2382.
- 2 H+ + NADH + Trans-Dodec-2-enoyl-[acyl-carrier protein] -> Dodecanoyl ACP + NAD+ in the cytosol. MNXR109080_c, encoded by Soil810|Soil810.peg.2382.
- H2O + 2,3-dehydroadipyl-CoA <-> (3S)-3-Hydroxyadipyl-CoA in the cytosol. MNXR97357_c, encoded by Soil810|Soil810.peg.2104.
- (3S)-3-Hydroxyadipyl-CoA + NAD+ <-> H+ + NADH + 3-Oxoadipyl-CoA in the cytosol. MNXR100555_c, encoded by Soil810|Soil810.peg.100.
- (3S)-3-Hydroxyadipyl-CoA <-> H2O + trans-2,3-dehydroadipyl-coA in the cytosol. MNXR110666_c, encoded by Soil810|Soil810.peg.1448 or Soil810|Soil810.peg.2104 or Soil810|Soil810.peg.738 or Soil810|Soil810.peg.1474 or Soil810|Soil810.peg.2655 or Soil810|Soil810.peg.1246 or Soil810|Soil810.peg.3794 or Soil810|Soil810.peg.2398.
- L-Threonine + NAD+ -> H+ + NADH + L-2-Amino-3-oxobutanoate in the cytosol. MNXR103402_c, encoded by Soil810|Soil810.peg.4132.
- L-2-Amino-3-oxobutanoate + CoA -> Acetyl-CoA + Glycine in the cytosol. MNXR100313_c_2, encoded by Soil810|Soil810.peg.4122.
- Tabtoxin + H2O <-> L-Threonine + Tabtoxinine-beta-lactam in the cytosol. MNXR114203_c, encoded by Soil810|Soil810.peg.480.
- L-Threonine + Tabtoxinine-beta-lactam + ATP <-> Tabtoxin + ADP + Phosphate in the cytosol. MNXR114204_c, encoded by Soil810|Soil810.peg.480.
- H+ + Sulfur + NAD(P)H -> NAD(P)+ + hydrogen sulfide in the cytosol. MNXR118754_c, encoded by Soil810|Soil810.peg.3172.
- H2O + Thiamin monophosphate -> thiamine + Phosphate in the cytosol. MNXR104823_c, encoded by Soil810|Soil810.peg.1334.
- ATP + thiamine -> H+ + AMP + Thiamine diphosphate in the cytosol. MNXR104886_c, encoded by Soil810|Soil810.peg.2613.
- Chorismate -> Prephenate in the cytosol. MNXR96708_c, encoded by Soil810|Soil810.peg.1589.
- Chorismate <-> Isochorismate in the cytosol. MNXR100784_c, encoded by Soil810|Soil810.peg.567.
- (S)-3-aminobutanoyl-CoA -> 2 Ammonium + Crotonoyl-CoA in the cytosol. MNXR107900_c, encoded by Soil810|Soil810.peg.2293.
- H2O + Myristoyl-ACP (n-C14:0ACP) -> H+ + Tetradecanoate (n-C14:0) + Acyl carrier protein in the cytosol. MNXR99089_c, encoded by Soil810|Soil810.peg.1077.
- 3 H+ + Malonyl-[acyl-carrier protein] + 2 NADPH + Myristoyl-ACP (n-C14:0ACP) -> CO2 + H2O + Palmitoyl-ACP (n-C16:0ACP) + 2 NADP+ + Acyl carrier protein in the cytosol. MNXR99398_c, encoded by Soil810|Soil810.peg.1283 or (Soil810|Soil810.peg.1283 and Soil810|Soil810.peg.1532).
- H2O + Palmitoyl-ACP (n-C16:0ACP) -> H+ + Hexadecanoate (n-C16:0) + Acyl carrier protein in the cytosol. MNXR99097_c, encoded by Soil810|Soil810.peg.1077.
- 3 H+ + Malonyl-[acyl-carrier protein] + Palmitoyl-ACP (n-C16:0ACP) + 2 NADPH -> CO2 + H2O + Octadecanoyl-ACP (n-C18:0ACP) + 2 NADP+ + Acyl carrier protein in the cytosol. MNXR99404_c, encoded by Soil810|Soil810.peg.1283 or (Soil810|Soil810.peg.1283 and Soil810|Soil810.peg.1532).
- 2 H+ + Malonyl-[acyl-carrier protein] + Palmitoyl-ACP (n-C16:0ACP) + NADPH -> CO2 + H2O + NADP+ + Cis-octadec-11-enoyl-[acyl-carrier protein] (n-C18:1) + Acyl carrier protein in the cytosol. MNXR99419_c, encoded by Soil810|Soil810.peg.1283 or (Soil810|Soil810.peg.1283 and Soil810|Soil810.peg.1532).
- 2 H+ + Malonyl-[acyl-carrier protein] + Palmitoyl-ACP (n-C16:0ACP) + NADPH -> CO2 + NADP+ + (R)-3-Hydroxyoctadecanoyl-[acyl-carrier protein] + Acyl carrier protein in the cytosol. MNXR100927_c, encoded by Soil810|Soil810.peg.1283 or (Soil810|Soil810.peg.1283 and Soil810|Soil810.peg.1532).
- 2 H+ + Malonyl-[acyl-carrier protein] + NADPH + Myristoyl-ACP (n-C14:0ACP) -> CO2 + H2O + NADP+ + Cis-hexadec-9-enoyl-[acyl-carrier protein] (n-C16:1) + Acyl carrier protein in the cytosol. MNXR99418_c, encoded by Soil810|Soil810.peg.1283 or (Soil810|Soil810.peg.1283 and Soil810|Soil810.peg.1532).
- H2O + Cis-hexadec-9-enoyl-[acyl-carrier protein] (n-C16:1) -> H+ + Acyl carrier protein + Hexadecenoate (n-C16:1) in the cytosol. MNXR99103_c, encoded by Soil810|Soil810.peg.1077.
- 2 H+ + Malonyl-[acyl-carrier protein] + NADPH + Myristoyl-ACP (n-C14:0ACP) -> CO2 + R-3-hydroxypalmitoyl-[acyl-carrier protein] + NADP+ + Acyl carrier protein in the cytosol. MNXR100926_c, encoded by Soil810|Soil810.peg.1283 or (Soil810|Soil810.peg.1283 and Soil810|Soil810.peg.1532).
- 2 H+ + Malonyl-[acyl-carrier protein] + NADPH + Dodecanoyl-ACP (n-C12:0ACP) -> CO2 + Cis-tetradec-7-enoyl-[acyl-carrier protein] (n-C14:1) + H2O + NADP+ + Acyl carrier protein in the cytosol. MNXR99417_c, encoded by Soil810|Soil810.peg.1283 or (Soil810|Soil810.peg.1283 and Soil810|Soil810.peg.1532).
- Cis-tetradec-7-enoyl-[acyl-carrier protein] (n-C14:1) + H2O -> H+ + Tetradecenoate (n-C14:1) + Acyl carrier protein in the cytosol. MNXR99093_c, encoded by Soil810|Soil810.peg.1077.
- 17 H+ + Acetoacetyl-ACP + 5 Malonyl-[acyl-carrier protein] + 12 NADPH -> 5 CO2 + 6 H2O + 12 NADP+ + Myristoyl-ACP (n-C14:0ACP) + 5 Acyl carrier protein in the cytosol. MNXR96380_c, encoded by Soil810|Soil810.peg.2206 or (Soil810|Soil810.peg.1841 and Soil810|Soil810.peg.2206).
- 16 H+ + Acetoacetyl-ACP + 5 Malonyl-[acyl-carrier protein] + 11 NADPH -> 5 CO2 + Cis-tetradec-7-enoyl-[acyl-carrier protein] (n-C14:1) + 6 H2O + 11 NADP+ + 5 Acyl carrier protein in the cytosol. MNXR96381_c, encoded by Soil810|Soil810.peg.2206.
- 20 H+ + Acetoacetyl-ACP + 6 Malonyl-[acyl-carrier protein] + 14 NADPH -> 6 CO2 + 7 H2O + Palmitoyl-ACP (n-C16:0ACP) + 14 NADP+ + 6 Acyl carrier protein in the cytosol. MNXR96386_c, encoded by Soil810|Soil810.peg.2206 or (Soil810|Soil810.peg.1841 and Soil810|Soil810.peg.2206).
- 19 H+ + Acetoacetyl-ACP + 6 Malonyl-[acyl-carrier protein] + 13 NADPH -> 6 CO2 + 7 H2O + 13 NADP+ + Cis-hexadec-9-enoyl-[acyl-carrier protein] (n-C16:1) + 6 Acyl carrier protein in the cytosol. MNXR96391_c, encoded by Soil810|Soil810.peg.2206.
- 22 H+ + Acetoacetyl-ACP + 7 Malonyl-[acyl-carrier protein] + 15 NADPH -> 7 CO2 + 8 H2O + 15 NADP+ + Cis-octadec-11-enoyl-[acyl-carrier protein] (n-C18:1) + 7 Acyl carrier protein in the cytosol. MNXR96398_c, encoded by Soil810|Soil810.peg.1841 and Soil810|Soil810.peg.2206.
- H+ + Malonyl-[acyl-carrier protein] -> Acetyl-ACP + CO2 in the cytosol. MNXR101327_c, encoded by Soil810|Soil810.peg.1671 or Soil810|Soil810.peg.1841.
- H+ + Malonyl-[acyl-carrier protein] + Hexanoyl ACP -> CO2 + 3-Oxooctanoyl-[acyl-carrier protein] + Acyl carrier protein in the cytosol. MNXR109248_c, encoded by Soil810|Soil810.peg.1671 or (Soil810|Soil810.peg.1843 and Soil810|Soil810.peg.1841).
- H+ + Malonyl-[acyl-carrier protein] + Butyryl ACP -> CO2 + 3-Oxohexanoyl-[acyl-carrier protein] + Acyl carrier protein in the cytosol. MNXR109245_c, encoded by Soil810|Soil810.peg.1843 or Soil810|Soil810.peg.1841.
- H+ + Decanoyl ACP + Malonyl-[acyl-carrier protein] -> CO2 + 3-Oxododecanoyl-[acyl-carrier protein] + Acyl carrier protein in the cytosol. MNXR109254_c, encoded by Soil810|Soil810.peg.1843 or Soil810|Soil810.peg.1841.
- H+ + Malonyl-[acyl-carrier protein] + Myristoyl ACP -> CO2 + 3-Oxohexadecanoyl-[acyl-carrier protein] + Acyl carrier protein in the cytosol. MNXR109257_c, encoded by Soil810|Soil810.peg.1843 or Soil810|Soil810.peg.1841.
- N-Acetyl-D-glucosamine <-> N-Acetyl-D-mannosamine in the cytosol. MNXR95247_c, encoded by Soil810|Soil810.peg.1065.
- 3-Hydroxy-2-methylpropanoate + NAD+ <-> H+ + NADH + 3 Oxo 2 methylpropanoate in the cytosol. MNXR100634_c, encoded by Soil810|Soil810.peg.2104 or Soil810|Soil810.peg.100 or Soil810|Soil810.peg.939.
- CoA + H2O + 3 Oxo 2 methylpropanoate + NAD+ -> H+ + NADH + Bicarbonate + Propanoyl-CoA in the cytosol. MNXR114956_c, encoded by Soil810|Soil810.peg.2333 or Soil810|Soil810.peg.4506.
- H+ + NADH + Trans-Hex-2-enoyl-CoA -> Hexanoyl-CoA (n-C6:0CoA) + NAD+ in the cytosol. MNXR95308_c, encoded by Soil810|Soil810.peg.2679 or Soil810|Soil810.peg.940.
- Hexanoyl-CoA (n-C6:0CoA) + FAD <-> FADH2 + Trans-Hex-2-enoyl-CoA in the cytosol. MNXR95303_c, encoded by Soil810|Soil810.peg.1270 or Soil810|Soil810.peg.130 or Soil810|Soil810.peg.131 or Soil810|Soil810.peg.149 or Soil810|Soil810.peg.2119 or Soil810|Soil810.peg.3928 or Soil810|Soil810.peg.940.
- H+ + NADH + Trans-Hex-2-enoyl-CoA -> Hexanoyl CoA + NAD+ in the cytosol. MNXR117632_c, encoded by Soil810|Soil810.peg.131.
- Hexanoyl-CoA (n-C6:0CoA) + H2O -> H+ + CoA + Hexanoate (n-C6:0) in the cytosol. MNXR99139_c, encoded by Soil810|Soil810.peg.2804.
- H2O + Cystathionine -> Ammonium + 2-Oxobutanoate + L-Cysteine in the cytosol. MNXR134246_c, encoded by Soil810|Soil810.peg.4369.
- (S)-2-Acetolactate <-> 2 Oxo 3 hydroxyisovalerate in the cytosol. MNXR100906_c, encoded by Soil810|Soil810.peg.1519.
- ALCTT <-> 2 Oxo 3 hydroxyisovalerate in the cytosol. MNXR107914_c, encoded by Soil810|Soil810.peg.1519.
- NADP+ + 2 3 Dihydroxy isovalerate <-> H+ + 2 Oxo 3 hydroxyisovalerate + NADPH in the cytosol. MNXR134439_c, encoded by Soil810|Soil810.peg.1519.
- (R)-2,3-Dihydroxy-3-methylbutanoate + NADP+ <-> H+ + 2 Oxo 3 hydroxyisovalerate + NADPH in the cytosol. MNXR100904_c, encoded by Soil810|Soil810.peg.1519.
- H+ + NADH + 2-Demethylmenaquinone 8 -> 2-Demethylmenaquinol 8 + NAD+ in the cytosol. MNXR101876_c, encoded by Soil810|Soil810.peg.1622 or (Soil810|Soil810.peg.1622 and Soil810|Soil810.peg.4320) or (Soil810|Soil810.peg.570 and Soil810|Soil810.peg.571 and Soil810|Soil810.peg.572 and Soil810|Soil810.peg.573 and Soil810|Soil810.peg.574 and Soil810|Soil810.peg.575 and Soil810|Soil810.peg.577 and Soil810|Soil810.peg.578 and Soil810|Soil810.peg.579 and Soil810|Soil810.peg.580 and Soil810|Soil810.peg.581 and Soil810|Soil810.peg.582 and Soil810|Soil810.peg.583).
- NADH + 2-C-methyl-D-erythritol 2,4-cyclodiphosphate -> H2O + 1-hydroxy-2-methyl-2-(E)-butenyl 4-diphosphate + NAD+ in the cytosol. MNXR101448_c, encoded by Soil810|Soil810.peg.1658.
- Uridine + ATP -> H+ + ADP + UMP in the cytosol. MNXR105162_c, encoded by Soil810|Soil810.peg.2624 or Soil810|Soil810.peg.303.
- Uridine + GTP -> H+ + GDP + UMP in the cytosol. MNXR105163_c, encoded by Soil810|Soil810.peg.2624 or Soil810|Soil810.peg.303.
- H2O + Farnesyl diphosphate + Heme <-> H+ + Diphosphate + hemeO in the cytosol. MNXR139535_c, encoded by Soil810|Soil810.peg.2433.
- H2O + Protoheme + Farnesyl diphosphate -> Diphosphate + hemeO in the cytosol. MNXR115959_c, encoded by Soil810|Soil810.peg.2433.
- H+ + O2 + Phenylacetyl-CoA + NADPH -> Ring 1,2-epoxyphenylacetyl-CoA + H2O + NADP+ in the cytosol. MNXR102314_c, encoded by (Soil810|Soil810.peg.1728 and Soil810|Soil810.peg.1729 and Soil810|Soil810.peg.1730 and Soil810|Soil810.peg.1731) or (Soil810|Soil810.peg.1727 and Soil810|Soil810.peg.1728 and Soil810|Soil810.peg.1729 and Soil810|Soil810.peg.1730 and Soil810|Soil810.peg.1731).
- Ring 1,2-epoxyphenylacetyl-CoA <-> 2-oxepin-2(3H)-ylideneacetyl-CoA in the cytosol. MNXR103993_c, encoded by Soil810|Soil810.peg.1246.
- 2 H2O + 2-oxepin-2(3H)-ylideneacetyl-CoA + NADP+ -> 2 H+ + 3-oxo-5,6-dehydrosuberyl-CoA + NADPH in the cytosol. MNXR102240_c, encoded by Soil810|Soil810.peg.1275.
- CoA + 3-oxo-5,6-dehydrosuberyl-CoA -> Acetyl-CoA + 2,3-dehydroadipyl-CoA in the cytosol. MNXR102241_c, encoded by Soil810|Soil810.peg.1246 and Soil810|Soil810.peg.712.
- CoA + 2 3-oxo-5,6-dehydrosuberyl-CoA -> Acetyl-CoA + trans-2,3-dehydroadipyl-coA in the cytosol. MNXR113241_c, encoded by Soil810|Soil810.peg.712 or Soil810|Soil810.peg.1279 or Soil810|Soil810.peg.2105.
- 2 2-(1,2-epoxy-1,2-dihydrophenyl)acetyl-CoA <-> 2 2-oxepin-2(3H)-ylideneacetyl-CoA in the cytosol. MNXR113239_c, encoded by Soil810|Soil810.peg.1246.
- H+ + O2 + Phenylacetyl-CoA + NADPH -> H2O + 2-(1,2-epoxy-1,2-dihydrophenyl)acetyl-CoA + NADP+ in the cytosol. MNXR113240_c, encoded by Soil810|Soil810.peg.1727.
- H+ + Isovaleryl-CoA + an oxidized electron-transfer flavoprotein -> Dimethylacryloyl CoA + a reduced electron-transfer flavoprotein in the cytosol. MNXR123141_c, encoded by Soil810|Soil810.peg.2119 or Soil810|Soil810.peg.2645.
- FADH2 + Dimethylacryloyl CoA -> H+ + FAD + Isovaleryl-CoA in the cytosol. MNXR95318_c, encoded by Soil810|Soil810.peg.2645.
- NAD+ + 3 Isopropylmalate <-> H+ + NADH + 3-Carboxy-4-methyl-2-oxopentanoate in the cytosol. MNXR142034_c, encoded by Soil810|Soil810.peg.314 or Soil810|Soil810.peg.1523.
- NAD+ + 3-Carboxy-2-hydroxy-4-methylpentanoate -> NADH + CO2 + 4-Methyl-2-oxopentanoate in the cytosol. MNXR113436_c, encoded by Soil810|Soil810.peg.1523.
- (-)-Ureidoglycolate -> Urea + Glyoxylate in the cytosol. MNXR106681_c, encoded by Soil810|Soil810.peg.1548.
- Urea + CO2 + H2O + ATP -> 2 H+ + Allophanate + ADP + Phosphate in the cytosol. MNXR124092_c, encoded by Soil810|Soil810.peg.2636 or Soil810|Soil810.peg.2726 or Soil810|Soil810.peg.3800.
- 3 H+ + Allophanate + H2O -> 2 CO2 + 2 Ammonium in the cytosol. MNXR95786_c, encoded by Soil810|Soil810.peg.3636.
- S-Ribosyl-L-homocysteine + H2O -> D-Ribose + L-Homocysteine in the cytosol. MNXR138793_c, no gene assigned.
- CoA + O-Succinylbenzoate + ATP -> H+ + Diphosphate + AMP + Succinylbenzoyl CoA in the cytosol. MNXR142014_c, encoded by Soil810|Soil810.peg.558.
- Succinylbenzoyl CoA -> CoA + 1,4-Dihydroxy-2-naphthoate in the cytosol. MNXR142018_c, encoded by Soil810|Soil810.peg.561.
- NADP+ + Isocitrate <-> H+ + Oxalosuccinate + NADPH in the cytosol. MNXR105340_c, encoded by Soil810|Soil810.peg.424.
- H+ + Oxalosuccinate -> CO2 + 2-Oxoglutarate in the cytosol. MNXR105305_c, encoded by Soil810|Soil810.peg.424.
- D-threo-isocitrate + NADP+ <-> H+ + Oxalosuccinate + NADPH in the cytosol. MNXR123084_c, encoded by Soil810|Soil810.peg.424.
- Isocitrate <-> H2O + cis Aconitate in the cytosol. MNXR95387_c, encoded by Soil810|Soil810.peg.2082.
- Citrate <-> H2O + cis Aconitate in the cytosol. MNXR95386_c, encoded by Soil810|Soil810.peg.2082.
- H2O + cis Aconitate <-> D-threo-isocitrate in the cytosol. MNXR115664_c, encoded by Soil810|Soil810.peg.2082.
- Citrate <-> D-threo-isocitrate in the cytosol. MNXR118496_c, encoded by Soil810|Soil810.peg.2082.
- D-threo-isocitrate + NAD+ -> NADH + CO2 + 2-Oxoglutarate in the cytosol. MNXR115984_c, encoded by Soil810|Soil810.peg.314 or Soil810|Soil810.peg.1523.
- Citrate -> Acetate + Oxaloacetate in the cytosol. MNXR96731_c, encoded by Soil810|Soil810.peg.1259 or Soil810|Soil810.peg.1260.
- H2O + Trans-Tetradec-2-enoyl-CoA -> (S)-3-Hydroxytetradecanoyl-CoA in the cytosol. MNXR97891_c, encoded by Soil810|Soil810.peg.1448 or Soil810|Soil810.peg.2104 or Soil810|Soil810.peg.738 or Soil810|Soil810.peg.1474 or Soil810|Soil810.peg.2655 or Soil810|Soil810.peg.1246 or Soil810|Soil810.peg.3794 or Soil810|Soil810.peg.2398.
- (S)-3-Hydroxytetradecanoyl-CoA + NAD+ -> H+ + NADH + 3-Oxotetradecanoyl-CoA in the cytosol. MNXR100547_c_2, encoded by Soil810|Soil810.peg.2104 or Soil810|Soil810.peg.939.
- NADP+ + 2 Octanoyl ACP <-> H+ + Trans-Oct-2-enoyl-[acyl-carrier protein] + NADPH in the cytosol. MNXR109250_c, encoded by Soil810|Soil810.peg.3931 or Soil810|Soil810.peg.685 or Soil810|Soil810.peg.2382.
- H+ + NADH + Trans-Hex-2-enoyl-[acyl-carrier protein] -> Hexanoyl ACP + NAD+ in the cytosol. MNXR109246_c, encoded by Soil810|Soil810.peg.2382.
- Hexanoyl ACP + NADP+ <-> H+ + Trans-Hex-2-enoyl-[acyl-carrier protein] + NADPH in the cytosol. MNXR109247_c, encoded by Soil810|Soil810.peg.3931 or Soil810|Soil810.peg.685 or Soil810|Soil810.peg.2382.
- 2 H+ + NADH + But-2-enoyl-[acyl-carrier protein] -> Butyryl ACP + NAD+ in the cytosol. MNXR108883_c, encoded by Soil810|Soil810.peg.2382.
- Butyryl ACP + NADP+ <-> H+ + But-2-enoyl-[acyl-carrier protein] + NADPH in the cytosol. MNXR108884_c, encoded by Soil810|Soil810.peg.3931 or Soil810|Soil810.peg.685 or Soil810|Soil810.peg.2382.
- Decanoyl ACP + NAD+ <-> H+ + NADH + Trans-Dec-2-enoyl-[acyl-carrier protein] in the cytosol. MNXR109252_c, encoded by Soil810|Soil810.peg.2382.
- Decanoyl ACP + NADP+ <-> H+ + Trans-Dec-2-enoyl-[acyl-carrier protein] + NADPH in the cytosol. MNXR109253_c, encoded by Soil810|Soil810.peg.3931 or Soil810|Soil810.peg.685 or Soil810|Soil810.peg.2382.
- Dodecanoly-phosphate (n-C12:0) + H2O -> 2 H+ + Dodecanoate (n-C12:0) + Phosphate in the cytosol. MNXR95876_c, encoded by Soil810|Soil810.peg.1588.
- Hexadecanoyl-phosphate (n-C16:1) + H2O -> 2 H+ + Phosphate + Hexadecenoate (n-C16:1) in the cytosol. MNXR95880_c, encoded by Soil810|Soil810.peg.1588.
- H2O + Trans-Hexadec-2-enoyl-CoA -> (S)-3-Hydroxyhexadecanoyl-CoA in the cytosol. MNXR97892_c, encoded by Soil810|Soil810.peg.1448 or Soil810|Soil810.peg.2104 or Soil810|Soil810.peg.738 or Soil810|Soil810.peg.1474 or Soil810|Soil810.peg.2655 or Soil810|Soil810.peg.1246 or Soil810|Soil810.peg.3794 or Soil810|Soil810.peg.2398.
- NAD+ + (S)-3-Hydroxyhexadecanoyl-CoA -> H+ + NADH + 3-Oxohexadecanoyl-CoA in the cytosol. MNXR100548_c_2, encoded by Soil810|Soil810.peg.2104 or Soil810|Soil810.peg.939.
- CoA + 3-Oxohexadecanoyl-CoA -> Acetyl-CoA + Tetradecanoyl-CoA (n-C14:0CoA) in the cytosol. MNXR95203_c_2, encoded by Soil810|Soil810.peg.2105 or Soil810|Soil810.peg.2205.
- Hexadecanoyl-phosphate (n-C16:0) + H2O -> 2 H+ + Hexadecanoate (n-C16:0) + Phosphate in the cytosol. MNXR95879_c, encoded by Soil810|Soil810.peg.1588.
- Octadecanoyl-phosphate (n-C18:1) + H2O -> 2 H+ + Octadecenoate (n-C18:1) + Phosphate in the cytosol. MNXR95882_c, encoded by Soil810|Soil810.peg.1588.
- Octadecanoyl-phosphate (n-C18:0) + H2O -> 2 H+ + Octadecanoate (n-C18:0) + Phosphate in the cytosol. MNXR95881_c, encoded by Soil810|Soil810.peg.1588.
- H+ + NADH + Trans-octadec-2-enoyl-[acyl-carrier protein] -> Stearoyl acyl carrier protein + NAD+ in the cytosol. MNXR111353_c, encoded by Soil810|Soil810.peg.2382.
- H+ + NADH + Trans-Hexadec-2-enoyl-[acyl-carrier protein] -> NAD+ + hexadecanoyl acp in the cytosol. MNXR109258_c, encoded by Soil810|Soil810.peg.2382.
- NADP+ + 2 hexadecanoyl acp <-> H+ + Trans-Hexadec-2-enoyl-[acyl-carrier protein] + NADPH in the cytosol. MNXR109259_c, encoded by Soil810|Soil810.peg.3931 or Soil810|Soil810.peg.685 or Soil810|Soil810.peg.2382.
- H2O + N2-Acetyl-L-ornithine -> Acetate + Ornithine in the cytosol. MNXR95377_c, encoded by Soil810|Soil810.peg.2356.
- AMP + ATP <-> 2 ADP in the cytosol. MNXR95450_c, encoded by Soil810|Soil810.peg.1147.
- AMP + GTP <-> GDP + ADP in the cytosol. MNXR95452_c, encoded by Soil810|Soil810.peg.1147.
- ATP -> Diphosphate + CAMP in the cytosol. MNXR95444_c, encoded by Soil810|Soil810.peg.247 or Soil810|Soil810.peg.2654 or Soil810|Soil810.peg.3029 or Soil810|Soil810.peg.3548.
- H2O + CAMP -> H+ + AMP in the cytosol. MNXR95886_c, encoded by Soil810|Soil810.peg.3494.
- H2O + N-Acetyl-D-glucosamine(anhydrous)N-Acetylmuramyl-tetrapeptide -> N-Acetyl-D-glucosamine(anhydrous)N-Acetylmuramic acid + L-alanine-D-glutamate-meso-2,6-diaminoheptanedioate-D-alanine in the cytosol. MNXR95546_c, encoded by Soil810|Soil810.peg.1558.
- H2O + N-Acetyl-D-glucosamine(anhydrous)N-Acetylmuramic acid -> N-Acetyl-D-glucosamine + 1,6-anhydrous-N-Acetylmuramate in the cytosol. MNXR95550_c, encoded by Soil810|Soil810.peg.2386 or Soil810|Soil810.peg.3935 or Soil810|Soil810.peg.4345.
- N-Acetyl-D-glucosamine + ATP -> H+ + N-Acetyl-D-glucosamine 6-phosphate + ADP in the cytosol. MNXR95249_c, no gene assigned.
- H2O + ATP + 1,6-anhydrous-N-Acetylmuramate -> H+ + ADP + N-acetylmuramate 6-phosphate in the cytosol. MNXR95840_c, no gene assigned.
- H2O + N-acetylmuramate 6-phosphate -> D-Lactate + N-Acetyl-D-glucosamine 6-phosphate in the cytosol. MNXR95273_c, encoded by Soil810|Soil810.peg.3940.
- H2O + L-alanine-D-glutamate-meso-2,6-diaminoheptanedioate-D-alanine -> D-Alanine + L-alanine-D-glutamate-meso-2,6-diaminoheptanedioate in the cytosol. MNXR95049_c, no gene assigned.
- H2O + N-Acetyl-D-glucosamine(anhydrous)N-Acetylmuramyl-tetrapeptide -> D-Alanine + N-Acetyl-D-glucosamine(anhydrous)N-Acetylmuramyl-tripeptide in the cytosol. MNXR95547_c, no gene assigned.
- H2O + N-Acetyl-D-glucosamine(anhydrous)N-Acetylmuramyl-tripeptide -> N-Acetyl-D-glucosamine(anhydrous)N-Acetylmuramic acid + L-alanine-D-glutamate-meso-2,6-diaminoheptanedioate in the cytosol. MNXR95543_c, encoded by Soil810|Soil810.peg.1558.
- H2O + N-Acetyl-D-glucosamine(anhydrous)N-Acetylmuramyl-tripeptide -> N-Acetyl-D-glucosamine + 1,6-anhydrous-N-Acetylmuramyl-tripeptide in the cytosol. MNXR95544_c, encoded by Soil810|Soil810.peg.2386 or Soil810|Soil810.peg.3935 or Soil810|Soil810.peg.4345.
- H2O + 1,6-anhydrous-N-Acetylmuramyl-tripeptide -> L-alanine-D-glutamate-meso-2,6-diaminoheptanedioate + 1,6-anhydrous-N-Acetylmuramate in the cytosol. MNXR95792_c, encoded by Soil810|Soil810.peg.1558.
- H2O + N-Acetyl-D-glucosamine(anhydrous)N-Acetylmuramyl-tetrapeptide -> N-Acetyl-D-glucosamine + 1,6-anhydrous-N-Acetylmuramyl-tetrapeptide in the cytosol. MNXR95548_c, encoded by Soil810|Soil810.peg.2386 or Soil810|Soil810.peg.3935 or Soil810|Soil810.peg.4345.
- H2O + 1,6-anhydrous-N-Acetylmuramyl-tetrapeptide -> L-alanine-D-glutamate-meso-2,6-diaminoheptanedioate-D-alanine + 1,6-anhydrous-N-Acetylmuramate in the cytosol. MNXR95793_c, encoded by Soil810|Soil810.peg.1558.
- Methanol + NAD+ <-> H+ + NADH + Formaldehyde in the cytosol. MNXR95708_c, encoded by Soil810|Soil810.peg.1583 or Soil810|Soil810.peg.4490.
- H2O + Phenylacetaldehyde + NAD+ <-> 2 H+ + NADH + Phenylacetic acid in the cytosol. MNXR95743_c, encoded by Soil810|Soil810.peg.1531.
- H2O + Phenylacetaldehyde + NADP+ <-> H+ + Phenylacetic acid + NADPH in the cytosol. MNXR95742_c, encoded by Soil810|Soil810.peg.1788.
- H2O + NAD+ + Propanal -> 2 H+ + NADH + Propionate (n-C3:0) in the cytosol. MNXR95751_c, encoded by Soil810|Soil810.peg.2626.
- CoA + Propionate (n-C3:0) + ATP -> Diphosphate + AMP + Propanoyl-CoA in the cytosol. MNXR95222_c, encoded by Soil810|Soil810.peg.1637 or Soil810|Soil810.peg.373 or Soil810|Soil810.peg.4083.
- H2O + NADP+ + Propanal -> 2 H+ + Propionate (n-C3:0) + NADPH in the cytosol. MNXR95754_c, encoded by Soil810|Soil810.peg.168.
- H+ + H2O + ATP -> Ammonium + ITP in the cytosol. MNXR96130_c, spontaneous (no gene).
- Cellobiose + H2O -> 2 D-Glucose in the cytosol. MNXR96241_c, encoded by Soil810|Soil810.peg.3039 or Soil810|Soil810.peg.3925.
- H2O + 6pgg c -> D-Glucose 6-phosphate + D-Glucose in the cytosol. MNXR96242_c, encoded by Soil810|Soil810.peg.3633.
- Cobinamide + H2O + ATP -> Diphosphate + Phosphate + Adenosyl cobinamide in the cytosol. MNXR96466_c, no gene assigned.
- H2O + ATP + Cob(I)alamin -> Diphosphate + Adenosylcobalamin + Phosphate in the cytosol. MNXR138162_c, no gene assigned.
- Cyclohexa-1,5-dienecarbonyl-CoA + H2O <-> 6-Hydroxycyclohex-1-ene-1-carboxyl-CoA in the cytosol. MNXR96668_c, no gene assigned.
- 6-Hydroxycyclohex-1-ene-1-carboxyl-CoA + NAD+ <-> 5 H+ + NADH + 6-oxocyclohex-1-ene-1-carboxyl-CoA in the cytosol. MNXR100674_c, no gene assigned.
- 4 H+ + 2 H2O + 6-oxocyclohex-1-ene-1-carboxyl-CoA <-> 3-Hydroxypimelyl-CoA in the cytosol. MNXR102147_c, no gene assigned.
- 3-Hydroxypimelyl-CoA + NAD+ <-> H+ + NADH + 3-Oxopimeloyl-CoA in the cytosol. MNXR94897_c, encoded by Soil810|Soil810.peg.1448.
- Carbon monoxide + H2O + 2 Ferredoxin (oxidized) 2[4Fe-4S] -> 2 H+ + CO2 + 2 Ferredoxin (reduced) 2[4Fe-4S] in the cytosol. MNXR96827_c, encoded by Soil810|Soil810.peg.3752 and Soil810|Soil810.peg.4266 and Soil810|Soil810.peg.4267.
- H2O + GTP -> Diphosphate + Cyclic pyranopterin monophosphate in the cytosol. MNXR126297_c, encoded by Soil810|Soil810.peg.727 or (Soil810|Soil810.peg.2387 and Soil810|Soil810.peg.727).
- 0.5 O2 + 2 Ferrocytochrome c C42H53FeN8O6S2 -> H2O + 2 Ferricytochrome c C42H52FeN8O6S2 in the cytosol. MNXR96966_c, encoded by Soil810|Soil810.peg.2007 and Soil810|Soil810.peg.2008 and Soil810|Soil810.peg.2015 and Soil810|Soil810.peg.2433.
- ATP + 1,2-Diacyl-sn-glycerol (didodecanoyl, n-C12:0) -> H+ + ADP + 1,2-didodecanoyl-sn-glycerol 3-phosphate in the cytosol. MNXR97091_c, no gene assigned.
- 1,2-Diacyl-sn-glycerol (ditetradecanoyl, n-C14:0) + ATP -> H+ + 1,2-ditetradecanoyl-sn-glycerol 3-phosphate + ADP in the cytosol. MNXR97092_c, no gene assigned.
- ATP + 1,2-Diacyl-sn-glycerol (ditetradec-7-enoyl, n-C14:1) -> H+ + ADP + 1,2-ditetradec-7-enoyl-sn-glycerol 3-phosphate in the cytosol. MNXR97093_c, no gene assigned.
- ATP + 1,2-Diacyl-sn-glycerol (dihexadecanoyl, n-C16:0) -> H+ + 1,2-dihexadecanoyl-sn-glycerol 3-phosphate + ADP in the cytosol. MNXR97094_c, encoded by Soil810|Soil810.peg.1197.
- ATP + 1,2-Diacyl-sn-glycerol (dihexadec-9-enoyl, n-C16:1) -> H+ + ADP + 1,2-dihexadec-9-enoyl-sn-glycerol 3-phosphate in the cytosol. MNXR97097_c, no gene assigned.
- ATP + 1,2-Diacyl-sn-glycerol (dioctadec-11-enoyl, n-C18:1) -> H+ + ADP + 1,2-dioctadec-11-enoyl-sn-glycerol 3-phosphate in the cytosol. MNXR97100_c, no gene assigned.
- 2 GTP -> 2 Diphosphate + Cyclic diguanosine monophosphate in the cytosol. MNXR97353_c, encoded by Soil810|Soil810.peg.1680 or Soil810|Soil810.peg.2430 or Soil810|Soil810.peg.327 or Soil810|Soil810.peg.41.
- H2O + Cyclic diguanosine monophosphate -> H+ + 5-Phosphoguanylyl(3->5)guanosine in the cytosol. MNXR96524_c, encoded by Soil810|Soil810.peg.1030 or Soil810|Soil810.peg.1342 or Soil810|Soil810.peg.4511 or Soil810|Soil810.peg.614 or Soil810|Soil810.peg.925.
- H2O + 5-Phosphoguanylyl(3->5)guanosine -> H+ + 2 GMP in the cytosol. MNXR101036_c, no gene assigned.
- H2O + Tetradecenoyl-CoA (n-C14:1CoA) -> H+ + CoA + Tetradecenoate (n-C14:1) in the cytosol. MNXR99130_c, encoded by Soil810|Soil810.peg.2804.
- H+ + NADH + FAD -> FADH2 + NAD+ in the cytosol. MNXR99215_c, encoded by Soil810|Soil810.peg.2538.
- Fe2+ + Protoporphyrin -> 2 H+ + Protoheme in the cytosol. MNXR99471_c, encoded by Soil810|Soil810.peg.2065.
- 4 H+ + 4 Fe2+ + O2 -> 4 Fe3+ + 2 H2O in the extracellular space. MNXR99561_e, encoded by Soil810|Soil810.peg.3095.
- D-Fructose 1-phosphate + ATP -> H+ + D-Fructose 1,6-bisphosphate + ADP in the cytosol. MNXR99652_c, encoded by Soil810|Soil810.peg.3273.
- H2O + Reduced glutathione <-> Cys-Gly + L-Glutamate in the extracellular space. MNXR100136_e, encoded by Soil810|Soil810.peg.1088.
- (R)-S-Lactoylglutathione + H2O -> H+ + D-Lactate + Reduced glutathione in the cytosol. MNXR100353_c, encoded by Soil810|Soil810.peg.2232 or Soil810|Soil810.peg.890.
- ATP + D-Gluconate -> H+ + 6-Phospho-D-gluconate + ADP in the cytosol. MNXR100390_c, encoded by Soil810|Soil810.peg.2765.
- H2O + GTP -> H+ + Formate + 2-Amino-4-hydroxy-6-(erythro-1,2,3-trihydroxypropyl)dihydropteridine triphosphate in the cytosol. MNXR138491_c, encoded by Soil810|Soil810.peg.474.
- H2O + 2-Amino-4-hydroxy-6-(erythro-1,2,3-trihydroxypropyl)dihydropteridine triphosphate -> H+ + Diphosphate + Dihydroneopterin monophosphate in the cytosol. MNXR138250_c, encoded by Soil810|Soil810.peg.1229 or Soil810|Soil810.peg.2432 or Soil810|Soil810.peg.2607 or Soil810|Soil810.peg.2805 or Soil810|Soil810.peg.4308 or Soil810|Soil810.peg.4311.
- Dihydroneopterin monophosphate + H2O -> Dihydroneopterin + Phosphate in the cytosol. MNXR126238_c, encoded by Soil810|Soil810.peg.1010 or Soil810|Soil810.peg.2805 or Soil810|Soil810.peg.4311.
- 3 H2O + GTP -> 2 H+ + Diphosphate + Formate + 2 5 Diamino 6 hydroxy 4 5 phosphoribosylamino pyrimidine in the cytosol. MNXR100454_c, encoded by Soil810|Soil810.peg.2543 or Soil810|Soil810.peg.3915.
- H+ + H2O + 2 5 Diamino 6 hydroxy 4 5 phosphoribosylamino pyrimidine -> Ammonium + 5-Amino-6-(5'-phosphoribosylamino)uracil in the cytosol. MNXR97430_c, encoded by Soil810|Soil810.peg.2545.
- H+ + 5-Amino-6-(5'-phosphoribosylamino)uracil + NADPH -> 5-Amino-6-(5'-phosphoribitylamino)uracil + NADP+ in the cytosol. MNXR95898_c, encoded by Soil810|Soil810.peg.108 or Soil810|Soil810.peg.2117.
- 5-Amino-6-(5'-phosphoribitylamino)uracil + H2O -> 4-(1-D-Ribitylamino)-5-aminouracil + Phosphate in the cytosol. MNXR96145_c, no gene assigned.
- 3 H2O + GTP -> 2 H+ + Diphosphate + Formate + 2,5-Diamino-6-(ribosylamino)-4-(3H)-pyrimidinone 5'-phosphate in the cytosol. MNXR100455_c, encoded by Soil810|Soil810.peg.3915.
- H+ + H2O + 2,5-Diamino-6-(ribosylamino)-4-(3H)-pyrimidinone 5'-phosphate -> Ammonium + 5-Amino-6-(5'-phosphoribosylamino)uracil in the cytosol. MNXR97435_c, encoded by Soil810|Soil810.peg.108 or Soil810|Soil810.peg.2545.
- 2 H2O + GTP -> 2 H+ + GMP + 2 Phosphate in the cytosol. MNXR100458_c, encoded by Soil810|Soil810.peg.2229.
- H+ + H2O + GTP -> Ammonium + XTP in the cytosol. MNXR100459_c, spontaneous (no gene).
- XTP + H2O -> H+ + Diphosphate + Xanthosine 5'-phosphate in the cytosol. MNXR138659_c, encoded by Soil810|Soil810.peg.2756.
- XTP + H2O -> H+ + Diphosphate + XMP in the cytosol. MNXR102051_c, encoded by Soil810|Soil810.peg.2756.
- GTP -> Diphosphate + 3',5'-Cyclic GMP in the cytosol. MNXR100463_c, encoded by Soil810|Soil810.peg.3548.
- H2O + 3',5'-Cyclic GMP -> H+ + GMP in the cytosol. MNXR100078_c, encoded by Soil810|Soil810.peg.3494.
- (S)-3-Hydroxydodecanoyl-CoA + NAD+ -> H+ + NADH + 3-Oxododecanoyl-CoA in the cytosol. MNXR100546_c_2, encoded by Soil810|Soil810.peg.2104 or Soil810|Soil810.peg.939.
- CoA + 3-Oxododecanoyl-CoA -> Decanoyl-CoA (n-C10:0CoA) + Acetyl-CoA in the cytosol. MNXR95199_c_2, encoded by Soil810|Soil810.peg.2105 or Soil810|Soil810.peg.2205.
- Decanoyl-CoA (n-C10:0CoA) + FAD <-> FADH2 + Trans-Dec-2-enoyl-CoA in the cytosol. MNXR95298_c, encoded by Soil810|Soil810.peg.1270 or Soil810|Soil810.peg.130 or Soil810|Soil810.peg.131 or Soil810|Soil810.peg.149 or Soil810|Soil810.peg.2119 or Soil810|Soil810.peg.3928.
- H+ + NADH + Trans-Dec-2-enoyl-CoA -> Decanoyl CoA + NAD+ in the cytosol. MNXR95312_c, encoded by Soil810|Soil810.peg.131.
- FAD + Decanoyl CoA <-> FADH2 + Trans-Dec-2-enoyl-CoA in the cytosol. MNXR109095_c, encoded by Soil810|Soil810.peg.2203 or Soil810|Soil810.peg.2794 or Soil810|Soil810.peg.3929.
- H2O + Trans-Dec-2-enoyl-CoA -> (S)-3-Hydroxydecanoyl-CoA in the cytosol. MNXR97889_c, encoded by Soil810|Soil810.peg.2104.
- (S)-3-Hydroxydecanoyl-CoA + NAD+ -> H+ + NADH + 3-Oxodecanoyl-CoA in the cytosol. MNXR100545_c_2, encoded by Soil810|Soil810.peg.2104 or Soil810|Soil810.peg.939.
- CoA + 3-Oxodecanoyl-CoA -> Acetyl-CoA + Octanoyl-CoA (n-C8:0CoA) in the cytosol. MNXR95198_c_2, encoded by Soil810|Soil810.peg.2105 or Soil810|Soil810.peg.2205.
- Decanoyl-CoA (n-C10:0CoA) + H2O -> H+ + CoA + Decanoate (n-C10:0) in the cytosol. MNXR99127_c, encoded by Soil810|Soil810.peg.2804.
- CoA + 3-Oxododecanoyl-CoA -> Acetyl-CoA + Decanoyl CoA in the cytosol. MNXR95200_c, encoded by Soil810|Soil810.peg.2105.
- (S)-3-Hydroxyoctadecanoyl-CoA + NAD+ -> H+ + NADH + 3-Oxooctadecanoyl-CoA in the cytosol. MNXR100549_c_2, encoded by Soil810|Soil810.peg.2104.
- H2O + 2-Acyl-sn-glycero-3-phosphoglycerol (n-C16:1) -> H+ + Glycerophosphoglycerol + Hexadecenoate (n-C16:1) in the cytosol. MNXR101194_c, no gene assigned.
- H2O + Glycerophosphoglycerol -> H+ + Glycerol 3-phosphate + Glycerol in the cytosol. MNXR100413_c, encoded by Soil810|Soil810.peg.2480 or Soil810|Soil810.peg.4044.
- H2O + Maltose 6'-phosphate -> D-Glucose 6-phosphate + D-Glucose in the cytosol. MNXR101336_c, encoded by Soil810|Soil810.peg.3633.
- Two linked disacharide pentapeptide murein units (uncrosslinked, middle of chain) -> D-Alanine + Two disacharide linked murein units, pentapeptide crosslinked tetrapeptide (A2pm->D-ala) (middle of chain) in the extracellular space. MNXR101426_e, encoded by Soil810|Soil810.peg.1711.
- H2O + Two disacharide linked murein units, pentapeptide crosslinked tetrapeptide (A2pm->D-ala) (middle of chain) -> D-Alanine + Two disacharide linked murein units, tetrapeptide corsslinked tetrapeptide (A2pm->D-ala) (middle of chain) in the extracellular space. MNXR101429_e, encoded by Soil810|Soil810.peg.1112.
- H2O + Two disacharide linked murein units, tetrapeptide corsslinked tetrapeptide (A2pm->D-ala) (middle of chain) -> Two linked disacharide tetrapeptide murein units (uncrosslinked, middle of chain) in the extracellular space. MNXR101434_e, encoded by Soil810|Soil810.peg.1112.
- Two linked disacharide tetrapeptide murein units (uncrosslinked, middle of chain) -> 2 N-Acetyl-D-glucosamine(anhydrous)N-Acetylmuramyl-tetrapeptide in the extracellular space. MNXR101626_e, no gene assigned.
- H2O + Two disacharide linked murein units, pentapeptide crosslinked tetrapeptide (A2pm->D-ala) (middle of chain) -> Two linked disacharide pentapeptide and tetrapeptide murein units (uncrosslinked, middle of chain) in the extracellular space. MNXR101436_e, encoded by Soil810|Soil810.peg.1112.
- H2O + Two linked disacharide pentapeptide and tetrapeptide murein units (uncrosslinked, middle of chain) -> D-Alanine + Two linked disacharide tetrapeptide murein units (uncrosslinked, middle of chain) in the extracellular space. MNXR101432_e, encoded by Soil810|Soil810.peg.1112.
- Three linked disacharide pentapeptide murein units (uncrosslinked, middle of chain) -> 2 D-Alanine + Three disacharide linked murein units (pentapeptide crosslinked tetrapeptide (A2pm->D-ala) tetrapeptide corsslinked tetrapeptide (A2pm->D-ala)) (middle of chain) in the extracellular space. MNXR101428_e, encoded by Soil810|Soil810.peg.1711.
- H2O + Three disacharide linked murein units (pentapeptide crosslinked tetrapeptide (A2pm->D-ala) tetrapeptide corsslinked tetrapeptide (A2pm->D-ala)) (middle of chain) -> D-Alanine + Three disacharide linked murein units (tetrapeptide crosslinked tetrapeptide (A2pm->D-ala) & tetrapeptide corsslinked tetrapeptide (A2pm->D-ala)) (middle of chain) in the extracellular space. MNXR101430_e, encoded by Soil810|Soil810.peg.1112.